Histidine metabolism in Campylobacter gracilis
Subsystem of 824.5 (emmamglass/PATHGENN), a genome-scale metabolic model of Campylobacter gracilis. It holds 11 reactions and 11 genes.
The model file names no subsystems; reactions are grouped by the subsystem or pathway that their identifiers have in BiGG, VMH, KEGG or MetaCyc, so a group may be only a fragment of its pathway.
The model names genes by KEGG entries, such as cgra:CGRAC_0397. These are probably homologs, not this organism's own genes.

- Imidazole acetaldehyde + H2O + NAD <-> 4-Imidazoleacetate + NADH + 2 H+ in the cytosol. Imidazole acetaldehyde:NAD+ oxidoreductase (EC 1.2.1.3), encoded by cgra:CGRAC_0397.
- ATP + PRPP -> PPi + H+ + Phosphoribosyl-ATP in the cytosol. Phosphoribosyladenosine Triphosphate:Pyrophosphate Phosphoribosyltransferase (EC 2.4.2.17), encoded by cgra:CGRAC_1863.
- Phosphoribosyl-ATP + H2O -> Phosphoribosyl-AMP + PPi + 2 H+ in the cytosol. Phosphoribosyl-Atp Pyrophosphatase (EC 3.6.1.31), encoded by cgra:CGRAC_0148.
- H2O + Phosphoribosyl-AMP <-> phosphoribosylformiminoaicar-phosphate in the cytosol. 1-(5-phospho-D-ribosyl)-AMP 1,6-hydrolase (EC 3.5.4.19), encoded by cgra:CGRAC_0148.
- phosphoribosylformiminoaicar-phosphate <-> phosphoribulosylformimino-AICAR-phosphate in the cytosol. 1-(5-Phosphoribosyl)-5-[(5-Phosphoribosylamino)Methylideneamino]Imidazole-4-Carboxamide Ketol-Isomerase (EC 5.3.1.16), encoded by cgra:CGRAC_1483.
- L-Glutamine + phosphoribulosylformimino-AICAR-phosphate -> L-Glutamate + D-erythro-imidazol-glycerol-phosphate + AICAR + H+ in the cytosol. GLUTAMIDOTRANS-RXN (EC 2.4.2.-, 4.1.3.-, 4.3.2.10), encoded by cgra:CGRAC_1484 or cgra:CGRAC_0055.
- imidazole acetol-phosphate + L-Glutamate <-> 2-Oxoglutarate + L-histidinol-phosphate in the cytosol. 5-Amino-2-oxopentanoate:2-oxoglutarate aminotransferase (EC 2.6.1.9), encoded by cgra:CGRAC_0733 or cgra:CGRAC_0433.
- L-histidinol-phosphate + H2O -> L-Histidinol + Phosphate in the cytosol. HISTIDPHOS-RXN (EC 3.1.3.15), encoded by cgra:CGRAC_1727.
- NAD + L-Histidinol <-> NADH + H+ + L-Histidinal in the cytosol. Histidinol dehydrogenase (EC 1.1.1.23), encoded by cgra:CGRAC_0931.
- L-Histidinal + H2O + NAD <-> L-Histidine + NADH + 2 H+ in the cytosol. Histidinal dehydrogenase (EC 1.1.1.23), encoded by cgra:CGRAC_0931.
- D-erythro-imidazol-glycerol-phosphate -> H2O + imidazole acetol-phosphate in the cytosol. D-erythro-1-(Imidazol-4-yl)glycerol 3-phosphate hydro-lyase (EC 4.2.1.19), encoded by cgra:CGRAC_1320.